A KEGG organism pathway
Organism: Physeter macrocephalus (sperm whale) (Eukaryotes > Animals > Mammals > Artiodactyla) (part 11 of 15)
The steps and any description are KEGG's general ones. This genome's genes are matched to them by orthology.

Further reactions
Sphingosine <=> Psychosine. Psychosine + H2O <=> D-Galactose + Sphingosine (R13179, EC 3.2.1.46). Catalysed by galactosylceramidase: GALC (102981911), 102988804.
N-Acylsphingosine <=> Glucosylceramide. Glucosylceramide + H2O <=> D-Glucose + N-Acylsphingosine (R01498, EC 3.2.1.45). Catalysed by glucosylceramidase: GBA1 (102986254); non-lysosomal glucosylceramidase: GBA2 (102989278).
N-Acylsphingosine <=> Sphingomyelin. Sphingomyelin + H2O <=> N-Acylsphingosine + Choline phosphate (R02541, EC 3.1.4.12). Catalysed by sphingomyelin phosphodiesterase: SMPD1 (102974263); sphingomyelin phosphodiesterase 2: SMPD2 (102977702); sphingomyelin phosphodiesterase 3: SMPD3 (102988636); sphingomyelin phosphodiesterase 4: SMPD4 (102992580); ectonucleotide pyrophosphatase/phosphodiesterase family member 7: ENPP7 (102983985).
N-Acylsphingosine <=> Galactosylceramide. Galactosylceramide + H2O <=> D-Galactose + N-Acylsphingosine (R03617, EC 3.2.1.46). Catalysed by galactosylceramidase: GALC, 102988804.
Galactosylceramide <=> GM4. Galactosylceramide + N-Acetylneuraminate <=> GM4 + H2O (R04018, EC 3.2.1.18). Catalysed by sialidase-1: NEU1 (102994340), 112064315; sialidase-2/3/4: NEU2 (102976961), NEU3 (102981062).
Galactosylceramide <=> Sulfatide. Sulfatide + H2O <=> Galactosylceramide + Sulfate (R04856, EC 3.1.6.8). Catalysed by arylsulfatase A: ARSA (102981234).
N-Acylsphingosine <=> Ceramide 1-phosphate. Ceramide 1-phosphate + H2O <=> N-Acylsphingosine + Orthophosphate (R06522, EC 3.1.3.4). Catalysed by phospholipid phosphatase: PLPP1, 102991729, PLPP2, 102994990; sphingosine-1-phosphate phosphatase 1: SGPP1; sphingosine-1-phosphate phosphotase 2: SGPP2.
N-Acylsphingosine <=> Sphingomyelin. N-Acylsphingosine + Phosphatidylcholine <=> Sphingomyelin + 1,2-Diacyl-sn-glycerol (R08969, EC 2.7.8.27). Catalysed by sphingomyelin synthase / ceramide phosphoethanolamine synthase / phosphatidylethanolamine phospholipase C: SGMS1 (102978203), SGMS2 (102994661).
S-(Hydroxymethyl)glutathione <=> S-Formylglutathione. S-(Hydroxymethyl)glutathione + NAD+ <=> S-Formylglutathione + NADH + H+ (R06983, EC 1.1.1.284). Catalysed by S-(hydroxymethyl)glutathione dehydrogenase / alcohol dehydrogenase: ADH5.
S-Formylglutathione <=> Formate. S-Formylglutathione + H2O <=> Formate + Glutathione (R00527, EC 3.1.2.12). Catalysed by S-formylglutathione hydrolase: ESD (102993459).
(GlcNAc)2 (Man)5 (Asn)1 <=> (GlcNAc)3 (Man)5 (Asn)1. UDP-N-acetyl-D-glucosamine + G00012 <=> UDP + G00013 (R05983, EC 2.4.1.101). Catalysed by alpha-1,3-mannosyl-glycoprotein beta-1,2-N-acetylglucosaminyltransferase: MGAT1 (102996609).
(GalNAc)2 (GlcA)1 (S)2 <=> DWA-2. G12336 + H2O <=> DWA-2 + N-Acetylgalactosamine 4-sulfate (R07825, EC 3.2.1.35). Catalysed by hyaluronoglucosaminidase: HYAL4, SPAM1, HYAL2, 102996103, HYAL3.
Molybdoenzyme molybdenum cofactor <=> Thio-molybdenum cofactor. Molybdoenzyme molybdenum cofactor + L-Cysteine + Reduced acceptor + H+ <=> Thio-molybdenum cofactor + L-Alanine + H2O + Acceptor (R11583, EC 2.8.1.9). Catalysed by molybdenum cofactor sulfurtransferase: MOCOS (102993509).
Dopamine <=> 3,4-Dihydroxyphenylacetaldehyde. Dopamine + H2O + Oxygen <=> 3,4-Dihydroxyphenylacetaldehyde + Ammonia + Hydrogen peroxide (R04300, EC 1.4.3.21, 1.4.3.4). Catalysed by monoamine oxidase: MAOB, MAOA; primary-amine oxidase: 102978430, 102990412, AOC2.
Dopamine <=> 3-Methoxytyramine. S-Adenosyl-L-methionine + Dopamine <=> S-Adenosyl-L-homocysteine + 3-Methoxytyramine (R04301, EC 2.1.1.6). Catalysed by catechol O-methyltransferase: COMT (102992985), TOMT (102996377).
3-Methoxytyramine <=> 3-Methoxy-4-hydroxyphenylacetaldehyde. 3-Methoxytyramine + H2O + Oxygen <=> 3-Methoxy-4-hydroxyphenylacetaldehyde + Hydrogen peroxide + Ammonia (R04890, EC 1.4.3.4). Catalysed by monoamine oxidase: MAOB, MAOA.
3-Methoxy-4-hydroxyphenylacetaldehyde <=> Homovanillate. 3-Methoxy-4-hydroxyphenylacetaldehyde + NAD+ + H2O <=> Homovanillate + NADH + H+ (R04888, EC 1.2.1.5). Catalysed by aldehyde dehydrogenase (NAD(P)+): ALDH3A1, ALDH3B1.
Homovanillate <=> 3,4-Dihydroxyphenylacetate. S-Adenosyl-L-methionine + 3,4-Dihydroxyphenylacetate <=> S-Adenosyl-L-homocysteine + Homovanillate (R03304, EC 2.1.1.6). Catalysed by catechol O-methyltransferase: COMT, TOMT.
3-Methoxy-4-hydroxyphenylacetaldehyde <=> Homovanillate. 3-Methoxy-4-hydroxyphenylacetaldehyde + NADP+ + H2O <=> Homovanillate + NADPH + H+ (R04889, EC 1.2.1.5). Catalysed by aldehyde dehydrogenase (NAD(P)+): ALDH3A1, ALDH3B1.
gamma-L-Glutamyl-L-cysteine <=> 5-Oxoproline + L-Cysteine (R02743, EC 4.3.2.9). Catalysed by gamma-glutamylcyclotransferase: GGCT (102983283).
5-Oxoproline <=> L-Glutamate. ATP + 5-Oxoproline + 2 H2O <=> ADP + Orthophosphate + L-Glutamate (R00251, EC 3.5.2.9). Catalysed by 5-oxoprolinase (ATP-hydrolysing): 102990660, OPLAH (114487926).
Propanoate <=> Propanoyl-CoA. ATP + Propanoate + CoA <=> AMP + Diphosphate + Propanoyl-CoA (R00925, EC 6.2.1.1, 6.2.1.17). Catalysed by acetyl-CoA synthetase: ACSS2, 102980142; propionyl-CoA synthetase: ACSS3 (102991778).
D-Tagatose 6-phosphate <=> D-Tagatose 1,6-bisphosphate. D-Tagatose 6-phosphate + ATP <=> D-Tagatose 1,6-bisphosphate + ADP (R03236, EC 2.7.1.11). Catalysed by 6-phosphofructokinase 1: PFKL, PFKM, PFKP.
D-Tagatose 6-phosphate <=> D-Tagatose 1,6-bisphosphate. CTP + D-Tagatose 6-phosphate <=> CDP + D-Tagatose 1,6-bisphosphate (R03237, EC 2.7.1.11). Catalysed by 6-phosphofructokinase 1: PFKL, PFKM, PFKP.
D-Tagatose 6-phosphate <=> D-Tagatose 1,6-bisphosphate. UTP + D-Tagatose 6-phosphate <=> UDP + D-Tagatose 1,6-bisphosphate (R03238, EC 2.7.1.11). Catalysed by 6-phosphofructokinase 1: PFKL, PFKM, PFKP.
D-Tagatose 6-phosphate <=> D-Tagatose 1,6-bisphosphate. ITP + D-Tagatose 6-phosphate <=> IDP + D-Tagatose 1,6-bisphosphate (R03239, EC 2.7.1.11). Catalysed by 6-phosphofructokinase 1: PFKL, PFKM, PFKP.
D-myo-Inositol 1,4,5-trisphosphate <=> 1D-myo-Inositol 1,4-bisphosphate. D-myo-Inositol 1,4,5-trisphosphate + H2O <=> 1D-myo-Inositol 1,4-bisphosphate + Orthophosphate (R03394, EC 3.1.3.56). Catalysed by inositol polyphosphate 5-phosphatase INPP5A: INPP5A; inositol polyphosphate 5-phosphatase INPP5J/K: INPP5K, INPP5J.
1D-myo-Inositol 1,4-bisphosphate <=> myo-Inositol 4-phosphate. 1D-myo-Inositol 1,4-bisphosphate + H2O <=> myo-Inositol 4-phosphate + Orthophosphate (R03393, EC 3.1.3.57). Catalysed by inositol polyphosphate 1-phosphatase: INPP1.
myo-Inositol 4-phosphate <=> myo-Inositol. myo-Inositol 4-phosphate + H2O <=> myo-Inositol + Orthophosphate (R01186, EC 3.1.3.25). Catalysed by myo-inositol-1(or 4)-monophosphatase: IMPA1, IMPA2.
D-myo-Inositol 1,4,5-trisphosphate <=> 1D-myo-Inositol 1,3,4,5-tetrakisphosphate. 1D-myo-Inositol 1,3,4,5-tetrakisphosphate + H2O <=> D-myo-Inositol 1,4,5-trisphosphate + Orthophosphate (R03434, EC 3.1.3.62). Catalysed by multiple inositol-polyphosphate phosphatase / 2,3-bisphosphoglycerate 3-phosphatase: MINPP1.
1D-myo-Inositol 1,3,4,5-tetrakisphosphate <=> 1D-myo-Inositol 1,3,4-trisphosphate. ATP + 1D-myo-Inositol 1,3,4-trisphosphate <=> ADP + 1D-myo-Inositol 1,3,4,5-tetrakisphosphate (R03428, EC 2.7.1.159). Catalysed by inositol-1,3,4-trisphosphate 5/6-kinase / inositol-tetrakisphosphate 1-kinase: ITPK1.
D-myo-Inositol 1,4,5-trisphosphate <=> 1D-myo-Inositol 1,4,5,6-tetrakisphosphate. ATP + D-myo-Inositol 1,4,5-trisphosphate <=> ADP + 1D-myo-Inositol 1,4,5,6-tetrakisphosphate (R05800, EC 2.7.1.151). Catalysed by inositol-polyphosphate multikinase: 102975028, IPMK.
1D-myo-Inositol 1,4,5,6-tetrakisphosphate <=> 1D-myo-Inositol 1,3,4,5,6-pentakisphosphate. ATP + 1D-myo-Inositol 1,4,5,6-tetrakisphosphate <=> ADP + 1D-myo-Inositol 1,3,4,5,6-pentakisphosphate (R05801, EC 2.7.1.151). Catalysed by inositol-polyphosphate multikinase: 102975028, IPMK.
Putrescine <=> 4-Aminobutyraldehyde. Putrescine + Oxygen + H2O <=> 4-Aminobutyraldehyde + Ammonia + Hydrogen peroxide (R01151, EC 1.4.3.22). Catalysed by diamine oxidase: AOC1.
4-Aminobutyraldehyde <=> 4-Aminobutanoate. 4-Aminobutyraldehyde + NADP+ + H2O <=> 4-Aminobutanoate + NADPH + H+ (R01986, EC 1.2.1.3). Catalysed by aldehyde dehydrogenase (NAD+): ALDH2, ALDH3A2, ALDH1B1; aldehyde dehydrogenase family 9 member A1: ALDH9A1; aldehyde dehydrogenase family 7 member A1: ALDH7A1.
4-Aminobutyraldehyde <=> 4-Aminobutanoate. 4-Aminobutyraldehyde + NAD+ + H2O <=> 4-Aminobutanoate + NADH + H+ (R02549, EC 1.2.1.3). Catalysed by aldehyde dehydrogenase (NAD+): ALDH2, ALDH3A2, ALDH1B1; aldehyde dehydrogenase family 9 member A1: ALDH9A1; aldehyde dehydrogenase family 7 member A1: ALDH7A1.
N-Methylputrescine <=> 1-Methylpyrrolinium. N-Methylputrescine + Oxygen + H+ <=> 1-Methylpyrrolinium + Hydrogen peroxide + Ammonia (R04027, EC 1.4.3.21). Catalysed by primary-amine oxidase: 102978430, 102990412, AOC2.
Putrescine <=> N-Acetylputrescine. Acetyl-CoA + Putrescine <=> CoA + N-Acetylputrescine (R01154, EC 2.3.1.57). Catalysed by diamine N-acetyltransferase: SAT1 (102977469), SAT2 (102986210).
Spermidine <=> Spermine. S-Adenosylmethioninamine + Spermidine <=> 5'-Methylthioadenosine + Spermine (R02869, EC 2.5.1.22). Catalysed by spermine synthase: SMS (102987295).
5-Hydroxy-L-tryptophan <=> 5-Hydroxy-N-formylkynurenine. 5-Hydroxy-L-tryptophan + Oxygen <=> 5-Hydroxy-N-formylkynurenine (R02702, EC 1.13.11.52). Catalysed by indoleamine 2,3-dioxygenase: IDO1, IDO2.
5-Hydroxy-N-formylkynurenine <=> 5-Hydroxykynurenine. 5-Hydroxy-N-formylkynurenine + H2O <=> 5-Hydroxykynurenine + Formate (R04911, EC 3.5.1.9). Catalysed by arylformamidase: AFMID.
L-Noradrenaline <=> 3,4-Dihydroxymandelaldehyde. L-Noradrenaline + H2O + Oxygen <=> 3,4-Dihydroxymandelaldehyde + Ammonia + Hydrogen peroxide (R02532, EC 1.4.3.4). Catalysed by monoamine oxidase: MAOB, MAOA.
3,4-Dihydroxymandelaldehyde <=> L-Adrenaline. L-Adrenaline + H2O + Oxygen <=> 3,4-Dihydroxymandelaldehyde + Methylamine + Hydrogen peroxide (R02919, EC 1.4.3.4). Catalysed by monoamine oxidase: MAOB, MAOA.
L-Adrenaline <=> L-Metanephrine. S-Adenosyl-L-methionine + L-Adrenaline <=> S-Adenosyl-L-homocysteine + L-Metanephrine (R02920, EC 2.1.1.6). Catalysed by catechol O-methyltransferase: COMT, TOMT.
L-Metanephrine <=> 3-Methoxy-4-hydroxyphenylglycolaldehyde. L-Metanephrine + H2O + Oxygen <=> 3-Methoxy-4-hydroxyphenylglycolaldehyde + Hydrogen peroxide + Methylamine (R04894, EC 1.4.3.4). Catalysed by monoamine oxidase: MAOB, MAOA.
3-Methoxy-4-hydroxyphenylglycolaldehyde <=> 3-Methoxy-4-hydroxymandelate. 3-Methoxy-4-hydroxyphenylglycolaldehyde + NAD+ + H2O <=> 3-Methoxy-4-hydroxymandelate + NADH + H+ (R04891, EC 1.2.1.5). Catalysed by aldehyde dehydrogenase (NAD(P)+): ALDH3A1, ALDH3B1.
3-Methoxy-4-hydroxyphenylglycolaldehyde <=> 3-Methoxy-4-hydroxymandelate. 3-Methoxy-4-hydroxyphenylglycolaldehyde + NADP+ + H2O <=> 3-Methoxy-4-hydroxymandelate + NADPH + H+ (R04892, EC 1.2.1.5). Catalysed by aldehyde dehydrogenase (NAD(P)+): ALDH3A1, ALDH3B1.
3,4-Dihydroxymandelaldehyde <=> 3,4-Dihydroxyphenylethyleneglycol. 3,4-Dihydroxyphenylethyleneglycol + NAD+ <=> 3,4-Dihydroxymandelaldehyde + NADH + H+ (R04880, EC 1.1.1.1). Catalysed by S-(hydroxymethyl)glutathione dehydrogenase / alcohol dehydrogenase: ADH5; alcohol dehydrogenase 1/7: ADH7, 102987348; alcohol dehydrogenase 4: 102992927.
3,4-Dihydroxyphenylethyleneglycol <=> 3-Methoxy-4-hydroxyphenylethyleneglycol. S-Adenosyl-L-methionine + 3,4-Dihydroxyphenylethyleneglycol <=> S-Adenosyl-L-homocysteine + 3-Methoxy-4-hydroxyphenylethyleneglycol (R04881, EC 2.1.1.6). Catalysed by catechol O-methyltransferase: COMT, TOMT.
3,4-Dihydroxymandelaldehyde <=> 3,4-Dihydroxymandelate. 3,4-Dihydroxymandelaldehyde + NAD+ + H2O <=> 3,4-Dihydroxymandelate + NADH + H+ (R04882, EC 1.2.1.5). Catalysed by aldehyde dehydrogenase (NAD(P)+): ALDH3A1, ALDH3B1.
3,4-Dihydroxymandelate <=> 3-Methoxy-4-hydroxymandelate. S-Adenosyl-L-methionine + 3,4-Dihydroxymandelate <=> S-Adenosyl-L-homocysteine + 3-Methoxy-4-hydroxymandelate (R04887, EC 2.1.1.6). Catalysed by catechol O-methyltransferase: COMT, TOMT.
3,4-Dihydroxymandelaldehyde <=> 3,4-Dihydroxymandelate. 3,4-Dihydroxymandelaldehyde + NADP+ + H2O <=> 3,4-Dihydroxymandelate + NADPH + H+ (R04883, EC 1.2.1.5). Catalysed by aldehyde dehydrogenase (NAD(P)+): ALDH3A1, ALDH3B1.
L-Noradrenaline <=> L-Normetanephrine. S-Adenosyl-L-methionine + L-Noradrenaline <=> S-Adenosyl-L-homocysteine + L-Normetanephrine (R02534, EC 2.1.1.6). Catalysed by catechol O-methyltransferase: COMT, TOMT.
L-Normetanephrine <=> 3-Methoxy-4-hydroxyphenylglycolaldehyde. L-Normetanephrine + H2O + Oxygen <=> 3-Methoxy-4-hydroxyphenylglycolaldehyde + Ammonia + Hydrogen peroxide (R04893, EC 1.4.3.4). Catalysed by monoamine oxidase: MAOB, MAOA.
L-Glutamate 5-semialdehyde <=> L-Glutamate. L-Glutamate 5-semialdehyde + NAD+ + H2O <=> L-Glutamate + NADH + H+ (R00245, EC 1.2.1.88). Catalysed by 1-pyrroline-5-carboxylate dehydrogenase: ALDH4A1.
3'-Phosphoadenylyl sulfate <=> Adenylyl sulfate. 3'-Phosphoadenylyl sulfate + H2O <=> Adenylyl sulfate + Orthophosphate (R00508, EC 3.1.3.7). Catalysed by 3'(2'), 5'-bisphosphate nucleotidase: BPNT1 (102978769); Golgi-resident PAP phosphatase: BPNT2 (102981401).
D-Galactose <=> Galactitol. D-Galactose + NADH + H+ <=> Galactitol + NAD+ (R01093, EC 1.1.1.21). Catalysed by aldehyde reductase: AKR1B1.
D-Galactose <=> Galactitol. D-Galactose + NADPH + H+ <=> Galactitol + NADP+ (R01095, EC 1.1.1.21). Catalysed by aldehyde reductase: AKR1B1.
UDP-alpha-D-galactose <=> Lactose. UDP-alpha-D-galactose + D-Glucose <=> UDP + Lactose (R00503, EC 2.4.1.22). Catalysed by alpha-lactalbumin: LALBA (102988235); beta-1,4-galactosyltransferase 1: B4GALT1; beta-1,4-galactosyltransferase 2: B4GALT2.
Lactose <=> alpha-D-Glucose + D-Galactose. Lactose + H2O <=> alpha-D-Glucose + D-Galactose (R01678, EC 3.2.1.108, 3.2.1.23). Catalysed by lactase-phlorizin hydrolase: LCT (102988992); beta-galactosidase: GLB1.
Raffinose <=> Sucrose. Raffinose + H2O <=> D-Galactose + Sucrose (R01103, EC 3.2.1.22). Catalysed by alpha-galactosidase: GLA (102990477).
Melibiose <=> D-Glucose. Melibiose + H2O <=> D-Galactose + D-Glucose (R01101, EC 3.2.1.22). Catalysed by alpha-galactosidase: GLA.
D-Gal alpha 1->6D-Gal alpha 1->6D-Glucose <=> D-Galactose. D-Gal alpha 1->6D-Gal alpha 1->6D-Glucose + H2O <=> D-Galactose + Melibiose (R05549, EC 3.2.1.22). Catalysed by alpha-galactosidase: GLA.
Raffinose <=> Stachyose. Stachyose + H2O <=> Raffinose + D-Galactose (R03634, EC 3.2.1.22). Catalysed by alpha-galactosidase: GLA.
1-Alkyl-2-acylglycerol <=> 1-Alkyl-2-acylglycerophosphoethanolamine. CDP-ethanolamine + 1-Alkyl-2-acylglycerol <=> CMP + 1-Alkyl-2-acylglycerophosphoethanolamine (R06364, EC 2.7.8.1). Catalysed by ethanolaminephosphotransferase: SELENOI; choline/ethanolamine phosphotransferase: CEPT1.
sn-Glycerol 3-phosphate <=> Glycerone phosphate. sn-Glycerol 3-phosphate + NAD+ <=> Glycerone phosphate + NADH + H+ (R00842, EC 1.1.1.8). Catalysed by glycerol-3-phosphate dehydrogenase (NAD+): 102974522, GPD1L (102984944), GPD1 (102996836).
sn-Glycerol 3-phosphate <=> Glycerol. ATP + Glycerol <=> ADP + sn-Glycerol 3-phosphate (R00847, EC 2.7.1.30). Catalysed by glycerol kinase: 102976600, GK2 (102983795), GK (102987578).
sn-Glycerol 3-phosphate <=> Glycerone phosphate. sn-Glycerol 3-phosphate + FAD <=> Glycerone phosphate + FADH2 (R00848, EC 1.1.5.3). Catalysed by glycerol-3-phosphate dehydrogenase: GPD2 (102978831).
Acylglycerone phosphate <=> O-Alkylglycerone phosphate. Acylglycerone phosphate + Long-chain alcohol <=> O-Alkylglycerone phosphate + Long-chain acid anion (R04311, EC 2.5.1.26). Catalysed by alkyldihydroxyacetonephosphate synthase: AGPS (102981227).
1-Alkyl-2-acetyl-sn-glycerol <=> 2-Acetyl-1-alkyl-sn-glycero-3-phosphocholine. CDP-choline + 1-Alkyl-2-acetyl-sn-glycerol <=> CMP + 2-Acetyl-1-alkyl-sn-glycero-3-phosphocholine (R04321, EC 2.7.8.2). Catalysed by diacylglycerol cholinephosphotransferase: CHPT1; choline/ethanolamine phosphotransferase: CEPT1.
2-Acetyl-1-alkyl-sn-glycero-3-phosphocholine <=> 1-Organyl-2-lyso-sn-glycero-3-phosphocholine. Acetyl-CoA + 1-Organyl-2-lyso-sn-glycero-3-phosphocholine <=> CoA + 2-Acetyl-1-alkyl-sn-glycero-3-phosphocholine (R03437, EC 2.3.1.67). Catalysed by lysophosphatidylcholine acyltransferase / lyso-PAF acetyltransferase: LPCAT2 (102973278), LPCAT1 (102983136); lysophospholipid acyltransferase: LPCAT4 (102978188).
1-Organyl-2-lyso-sn-glycero-3-phosphocholine <=> 1-Radyl-2-acyl-sn-glycero-3-phosphocholine. Acyl-CoA + 1-Organyl-2-lyso-sn-glycero-3-phosphocholine <=> CoA + 1-Radyl-2-acyl-sn-glycero-3-phosphocholine (R03438, EC 2.3.1.23). Catalysed by lysophosphatidylcholine acyltransferase / lyso-PAF acetyltransferase: LPCAT2, LPCAT1.
1-Organyl-2-lyso-sn-glycero-3-phosphocholine <=> 1-Radyl-2-acyl-sn-glycero-3-phosphocholine. 1-Radyl-2-acyl-sn-glycero-3-phosphocholine + H2O <=> 1-Organyl-2-lyso-sn-glycero-3-phosphocholine + Carboxylate (R07387, EC 3.1.1.4). Catalysed by secretory phospholipase A2: PLA2G10, PLA2G1B, 102977405, PLA2G12A, PLA2G5, PLA2G3, PLA2G2C, PLA2G2F, PLA2G2D, PLA2G12B; phospholipase B1, membrane-associated: PLB1; cytosolic phospholipase A2: PLA2G4D, PLA2G4F, PLA2G4E, PLA2G4A; HRAS-like suppressor 3: 102988839.
2-Acetyl-1-alkyl-sn-glycero-3-phosphocholine <=> 1-Organyl-2-lyso-sn-glycero-3-phosphocholine. 2-Acetyl-1-alkyl-sn-glycero-3-phosphocholine + H2O <=> 1-Organyl-2-lyso-sn-glycero-3-phosphocholine + Acetate (R04452, EC 3.1.1.47). Catalysed by platelet-activating factor acetylhydrolase: PLA2G7 (102979119), PAFAH2 (102982932); platelet-activating factor acetylhydrolase IB subunit alpha: PAFAH1B1 (102981729); platelet-activating factor acetylhydrolase IB subunit beta/gamma: PAFAH1B3 (102987174), PAFAH1B2 (102991322).
1,2-Diacyl-sn-glycerol <=> Phosphatidate. ATP + 1,2-Diacyl-sn-glycerol <=> ADP + Phosphatidate (R02240, EC 2.7.1.107). Catalysed by diacylglycerol kinase (ATP): DGKH (102979328), DGKQ (102984215), DGKE (102986835), DGKI (102987733), DGKZ (102987759), DGKD (102991347), DGKB (102992298), DGKK (102994216), DGKG (102995302), DGKA (102996943).
N-Acetyl-D-glucosamine 6-phosphate <=> D-Glucosamine 6-phosphate. N-Acetyl-D-glucosamine 6-phosphate + H2O <=> D-Glucosamine 6-phosphate + Acetate (R02059, EC 3.5.1.25). Catalysed by N-acetylglucosamine-6-phosphate deacetylase: AMDHD2 (102978138).
cis-4-Hydroxy-D-proline <=> 1-Pyrroline-4-hydroxy-2-carboxylate. cis-4-Hydroxy-D-proline + Oxygen <=> 1-Pyrroline-4-hydroxy-2-carboxylate + Hydrogen peroxide (R04221, EC 1.4.3.3). Catalysed by D-amino-acid oxidase: DAO.
3-(Methylthio)propanoate <=> 1,2-Dihydroxy-5-(methylthio)pent-1-en-3-one. 1,2-Dihydroxy-5-(methylthio)pent-1-en-3-one + Oxygen <=> 3-(Methylthio)propanoate + Formate + CO (R07363, EC 1.13.11.53). Catalysed by 1,2-dihydroxy-3-keto-5-methylthiopentene dioxygenase: ADI1.
Ethylene oxide <=> Ethylene glycol. Ethylene oxide + H2O <=> Ethylene glycol (R05842, EC 3.3.2.10). Catalysed by soluble epoxide hydrolase / lipid-phosphate phosphatase: EPHX2 (102997018).
Phytic acid <=> 1-Diphosinositol pentakisphosphate. ATP + Phytic acid <=> ADP + 1-Diphosinositol pentakisphosphate (R05799, EC 2.7.4.24). Catalysed by inositol-hexakisphosphate/diphosphoinositol-pentakisphosphate 1-kinase: PPIP5K1 (102975565), PPIP5K2 (102977206).
1-Diphosinositol pentakisphosphate <=> 1D-myo-Inositol 1,5-bis(diphosphate) 2,3,4,6-tetrakisphosphate. ATP + 1-Diphosinositol pentakisphosphate <=> ADP + 1D-myo-Inositol 1,5-bis(diphosphate) 2,3,4,6-tetrakisphosphate (R10548, EC 2.7.4.21). Catalysed by inositol-hexakisphosphate 5-kinase: IP6K1 (102977727), IP6K2 (102992239), IP6K3 (102992861).
Phytic acid <=> 5-PP-InsP5. ATP + Phytic acid <=> ADP + 5-PP-InsP5 (R09087, EC 2.7.4.21). Catalysed by inositol-hexakisphosphate 5-kinase: IP6K1, IP6K2, IP6K3.
5-PP-InsP5 <=> 1D-myo-Inositol 1,5-bis(diphosphate) 2,3,4,6-tetrakisphosphate. ATP + 5-PP-InsP5 <=> ADP + 1D-myo-Inositol 1,5-bis(diphosphate) 2,3,4,6-tetrakisphosphate (R08964, EC 2.7.4.24). Catalysed by inositol-hexakisphosphate/diphosphoinositol-pentakisphosphate 1-kinase: PPIP5K1, PPIP5K2.
Calcidiol <=> Secalciferol. Calcidiol + 2 Reduced adrenal ferredoxin + 2 H+ + Oxygen <=> Secalciferol + 2 Oxidized adrenal ferredoxin + H2O (R09516, EC 1.14.15.16). Catalysed by vitamin D3 24-hydroxylase: CYP24A1 (102977275).
Calcitriol <=> Calcitetrol. Calcitriol + 2 Reduced adrenal ferredoxin + 2 H+ + Oxygen <=> Calcitetrol + 2 Oxidized adrenal ferredoxin + H2O (R09515, EC 1.14.15.16). Catalysed by vitamin D3 24-hydroxylase: CYP24A1.
1-Acylglycerol <=> 1-Acyl-sn-glycerol 3-phosphate. ATP + 1-Acylglycerol <=> ADP + 1-Acyl-sn-glycerol 3-phosphate (R02757, EC 2.7.1.94). Catalysed by acylglycerol kinase: AGK (102980713).
1-Acylglycerol <=> 1,2-Diacyl-sn-glycerol. Acyl-CoA + 1-Acylglycerol <=> CoA + 1,2-Diacyl-sn-glycerol (R03755, EC 2.3.1.22). Catalysed by 2-acylglycerol O-acyltransferase 2: MOGAT2 (102991702); 2-acylglycerol O-acyltransferase 1: MOGAT1 (102976311).
1-Acylglycerol <=> 1,2-Diacyl-sn-glycerol. 2,3-Dehydroacyl-CoA + 1-Acylglycerol <=> CoA + 1,2-Diacyl-sn-glycerol (R03756, EC 2.3.1.22). Catalysed by 2-acylglycerol O-acyltransferase 2: MOGAT2; 2-acylglycerol O-acyltransferase 1: MOGAT1.
Lactosylceramide <=> Globotriaosylceramide. H2O + Globotriaosylceramide <=> D-Galactose + Lactosylceramide (R05961, EC 3.2.1.22). Catalysed by alpha-galactosidase: GLA.
Globotriaosylceramide <=> Globoside. H2O + Globoside <=> N-Acetyl-D-galactosamine + Globotriaosylceramide (R05963, EC 3.2.1.52). Catalysed by hexosaminidase: HEXA, HEXB.
Globoside <=> Galactosylgloboside. UDP-D-galactose + Globoside <=> UDP + Galactosylgloboside (R05964, EC 2.4.1.-). Catalysed by beta-1,3-galactosyltransferase 5: B3GALT5.
Galactosylgloboside <=> Monosialylgalactosylgloboside. CMP-N-acetylneuraminate + Galactosylgloboside <=> CMP + Monosialylgalactosylgloboside (R05967, EC 2.4.3.2). Catalysed by beta-galactoside alpha-2,3-sialyltransferase (sialyltransferase 4A): ST3GAL1; beta-galactoside alpha-2,3-sialyltransferase (sialyltransferase 4B): ST3GAL2.
Monosialylgalactosylgloboside <=> V3(NeuAc)2-Gb5Cer. Monosialylgalactosylgloboside + CMP-N-acetylneuraminate <=> V3(NeuAc)2-Gb5Cer + CMP (R13175, EC 2.4.3.8). Catalysed by alpha-N-acetylneuraminate alpha-2,8-sialyltransferase (sialyltransferase 8A): ST8SIA1.
Globoside <=> IV4-alpha-Gal-Gb4Cer. UDP-D-galactose + Globoside <=> UDP + IV4-alpha-Gal-Gb4Cer (R11376, EC 2.4.1.228). Catalysed by lactosylceramide 4-alpha-galactosyltransferase: A4GALT.
IV4-alpha-Gal-Gb4Cer <=> NORint. UDP-N-acetyl-D-galactosamine + IV4-alpha-Gal-Gb4Cer <=> UDP + NORint (R11379, EC 2.4.1.79). Catalysed by galactosylgalactosylglucosylceramide beta-D-acetylgalactosaminyltransferase: 102984339, B3GALNT1.
NORint <=> NOR2 antigen. UDP-D-galactose + NORint <=> UDP + NOR2 antigen (R11377, EC 2.4.1.228). Catalysed by lactosylceramide 4-alpha-galactosyltransferase: A4GALT.
Lactosylceramide <=> iGb3-Cer. UDP-D-galactose + Lactosylceramide <=> UDP + iGb3-Cer (R11320, EC 2.4.1.87). Catalysed by alpha-1,3-galactosyltransferase 2: A3GALT2 (102996822).
GM3 <=> GM2. UDP-N-acetyl-D-galactosamine + GM3 <=> UDP + GM2 (R05939, EC 2.4.1.92). Catalysed by (N-Acetylneuraminyl)-galactosylglucosylceramide N-acetylgalactosaminyltransferase: B4GALNT1 (102983599).
GM2 <=> GM1. UDP-D-galactose + GM2 <=> UDP + GM1 (R05941, EC 2.4.1.62). Catalysed by ganglioside galactosyltransferase: B3GALT4 (102984198).
GM1 <=> GD1a. CMP-N-acetylneuraminate + GM1 <=> CMP + GD1a (R05942, EC 2.4.3.2). Catalysed by beta-galactoside alpha-2,3-sialyltransferase (sialyltransferase 4A): ST3GAL1; beta-galactoside alpha-2,3-sialyltransferase (sialyltransferase 4B): ST3GAL2.
GD1a <=> GT1a. CMP-N-acetylneuraminate + GD1a <=> CMP + GT1a (R05943, EC 2.4.3.-). Catalysed by alpha-N-acetyl-neuraminate alpha-2,8-sialyltransferase (sialyltransferase 8E): ST8SIA5.
GM2 <=> GM1. GM1 + H2O <=> GM2 + D-Galactose (R06010, EC 3.2.1.23). Catalysed by beta-galactosidase: GLB1.
GM3 <=> GM2. GM2 + H2O <=> GM3 + N-Acetyl-D-galactosamine (R06004, EC 3.2.1.52). Catalysed by hexosaminidase: HEXA, HEXB.
GD3 <=> GD2. UDP-N-acetyl-D-galactosamine + GD3 <=> UDP + GD2 (R05946, EC 2.4.1.92). Catalysed by (N-Acetylneuraminyl)-galactosylglucosylceramide N-acetylgalactosaminyltransferase: B4GALNT1.
GD2 <=> GD1b. UDP-D-galactose + GD2 <=> UDP + GD1b (R05948, EC 2.4.1.62). Catalysed by ganglioside galactosyltransferase: B3GALT4.
GD1b <=> GT1b. CMP-N-acetylneuraminate + GD1b <=> CMP + GT1b (R05949, EC 2.4.3.2). Catalysed by beta-galactoside alpha-2,3-sialyltransferase (sialyltransferase 4A): ST3GAL1; beta-galactoside alpha-2,3-sialyltransferase (sialyltransferase 4B): ST3GAL2.
GT1b <=> GQ1b. CMP-N-acetylneuraminate + GT1b <=> CMP + GQ1b (R05950, EC 2.4.99.-). Catalysed by alpha-N-acetyl-neuraminate alpha-2,8-sialyltransferase (sialyltransferase 8E): ST8SIA5.
GT3 <=> GT2. UDP-N-acetyl-D-galactosamine + GT3 <=> UDP + GT2 (R05952, EC 2.4.1.92). Catalysed by (N-Acetylneuraminyl)-galactosylglucosylceramide N-acetylgalactosaminyltransferase: B4GALNT1.
GT2 <=> GT1c. UDP-D-galactose + GT2 <=> UDP + GT1c (R05953, EC 2.4.1.62). Catalysed by ganglioside galactosyltransferase: B3GALT4.
Choline phosphate <=> Choline. Choline phosphate + H2O <=> Choline + Orthophosphate (R06871, EC 3.1.3.75). Catalysed by phosphoethanolamine/phosphocholine phosphatase: PHOSPHO1 (102979410), 112063314.
Phosphatidylethanolamine <=> Phosphatidate. Phosphatidylethanolamine + H2O <=> Ethanolamine + Phosphatidate (R02051, EC 3.1.4.4). Catalysed by phospholipase D1/2: PLD2, PLD1; phospholipase D3/4: PLD4, PLD3.
Phosphatidylethanolamine <=> Phosphatidylserine. Phosphatidylethanolamine + L-Serine <=> Phosphatidylserine + Ethanolamine (R07376, EC 2.7.8.29). Catalysed by phosphatidylserine synthase 2: PTDSS2 (102994437).
CDP-diacylglycerol <=> Phosphatidylglycerophosphate. CDP-diacylglycerol + sn-Glycerol 3-phosphate <=> CMP + Phosphatidylglycerophosphate (R01801, EC 2.7.8.5). Catalysed by CDP-diacylglycerol---glycerol-3-phosphate 3-phosphatidyltransferase: PGS1 (102979923).
CDP-diacylglycerol + Phosphatidylglycerol <=> Cardiolipin. Phosphatidylglycerol + CDP-diacylglycerol <=> Cardiolipin + CMP (R02030, EC 2.7.8.41). Catalysed by cardiolipin synthase (CMP-forming): CRLS1 (102988304).
D-Glucose 6-phosphate <=> D-Glucose. ATP + D-Glucose <=> ADP + D-Glucose 6-phosphate (R00299, EC 2.7.1.1, 2.7.1.2). Catalysed by hexokinase: 102983293, 102983383, HKDC1, HK3, 114484525; glucokinase: GCK.
D-Glucose 6-phosphate <=> D-Glucose. D-Glucose 6-phosphate + H2O <=> D-Glucose + Orthophosphate (R00303, EC 3.1.3.9). Catalysed by glucose-6-phosphatase: G6PC3, G6PC1, G6PC2.
D-Glucose 6-phosphate <=> D-Fructose 6-phosphate (R00771, EC 5.3.1.9). Catalysed by glucose-6-phosphate isomerase: GPI.
D-Glucose 6-phosphate <=> 1D-myo-Inositol 3-phosphate (R07324, EC 5.5.1.4). Catalysed by myo-inositol-1-phosphate synthase: ISYNA1 (102995483).
D-Ornithine <=> 5-Amino-2-oxopentanoic acid. D-Ornithine + H2O + Oxygen <=> 5-Amino-2-oxopentanoic acid + Ammonia + Hydrogen peroxide (R02457, EC 1.4.3.3). Catalysed by D-amino-acid oxidase: DAO.
Lactosylceramide <=> Glucosylceramide. Lactosylceramide + H2O <=> Glucosylceramide + D-Galactose (R03355, EC 3.2.1.23). Catalysed by beta-galactosidase: GLB1.
Lactosylceramide <=> GA2. UDP-N-acetyl-D-galactosamine + Lactosylceramide <=> UDP + GA2 (R05938, EC 2.4.1.92). Catalysed by (N-Acetylneuraminyl)-galactosylglucosylceramide N-acetylgalactosaminyltransferase: B4GALNT1.
GA2 <=> Asialo-GM1. UDP-D-galactose + GA2 <=> UDP + Asialo-GM1 (R05956, EC 2.4.1.62). Catalysed by ganglioside galactosyltransferase: B3GALT4.
Asialo-GM1 <=> GM1b. CMP-N-acetylneuraminate + Asialo-GM1 <=> CMP + GM1b (R05957, EC 2.4.3.2). Catalysed by beta-galactoside alpha-2,3-sialyltransferase (sialyltransferase 4A): ST3GAL1; beta-galactoside alpha-2,3-sialyltransferase (sialyltransferase 4B): ST3GAL2.
GM1b <=> GD1c. CMP-N-acetylneuraminate + GM1b <=> CMP + GD1c (R05958). Catalysed by alpha-N-acetyl-neuraminate alpha-2,8-sialyltransferase (sialyltransferase 8E): ST8SIA5.
Lactosylceramide <=> Lactosylceramide sulfate. 3'-Phosphoadenylyl sulfate + Lactosylceramide <=> Adenosine 3',5'-bisphosphate + Lactosylceramide sulfate (R12960, EC 2.8.2.11). Catalysed by galactosylceramide sulfotransferase: GAL3ST1.

The pathway described above: Metabolic pathways - Physeter macrocephalus (sperm whale)
KEGG pathway pcad01100
